One subsystem of output_pathwaytools_IAI1 (PaulineGHG/aucomana), a genome-scale metabolic model of an organism or community that the file does not name: 6 reactions and 7 genes.

- UDP-N-acetyl-α-D-glucosamine + a (3R)-3-hydroxytetradecanoyl-[acp] => UDP-3-O-[(3R)-3-hydroxymyristoyl]-N-acetyl-α-D-glucosamine + a soluble [acyl-carrier protein] in the cytosol. putative UDP-3-O-[3-hydroxymyristoyl] glucosamine N-acyltransferase (cymB protein), encoded by (ECIAI1_1936) or (ECIAI1_0181).
- UDP-3-O-[(3R)-3-hydroxymyristoyl]-N-acetyl-α-D-glucosamine + H2O => UDP-3-O-(3-hydroxymyristoyl)-α-D-glucosamine + acetate in the cytosol. UDP-3-O-acyl N-acetylglucosamine deacetylase, encoded by ECIAI1_0096.
- a (3R)-3-hydroxytetradecanoyl-[acp] + UDP-3-O-(3-hydroxymyristoyl)-α-D-glucosamine => UDP-2-N,3-O-bis[(3R)-3-hydroxytetradecanoyl]-α-D-glucosamine + a soluble [acyl-carrier protein] + H+ in the cytosol. UDP-3-O-(3-hydroxymyristoyl)-glucosamine N-acyltransferase, encoded by ECIAI1_0179.
- lipid X (E. coli) + UDP-2-N,3-O-bis[(3R)-3-hydroxytetradecanoyl]-α-D-glucosamine => H+ + lipid A disaccharide (E. coli) + UDP in the cytosol. tetraacyldisaccharide-1-P synthase, encoded by ECIAI1_0182.
- lipid A disaccharide (E. coli) + ATP => H+ + lipid IVA (E. coli) + ADP in the cytosol. lipid A 4'kinase, encoded by ECIAI1_0956.
- H2O + UDP-2-N,3-O-bis[(3R)-3-hydroxytetradecanoyl]-α-D-glucosamine => 2 H+ + lipid X (E. coli) + UMP in the cytosol. UDP-2,3-diacylglucosamine pyrophosphatase, encoded by ECIAI1_0526.

Subsystem: lipid IVA biosynthesis